Lipopolysaccharide Biosynthesis / Recycling in Escherichia coli (genome 562.60261)
Subsystem of BiGGr 562_60261, a genome-scale metabolic model of Escherichia coli (genome 562.60261). It holds 72 reactions and 46 genes.
The model file names no subsystems; reactions are grouped by the subsystem or pathway that their identifiers have in BiGG, VMH, KEGG or MetaCyc, so a group may be only a fragment of its pathway.

reaction | equation | compartment | EC | gene rule | PMID
S7PI: sedoheptulose 7-phosphate isomerase | sedoheptulose 7-phosphate(2-) -> D-glycero-D-manno-heptose 7-phosphate(2-) | cytosol | 5.3.1.28 | GGGBLJAH_00771 | -
GMHEPK: D-glycero-D-manno-heptose 7-phosphate kinase | ATP(4-) + D-glycero-D-manno-heptose 7-phosphate(2-) -> ADP(3-) + D-glycero-beta-D-manno-heptose 1,7-bisphosphate(4-) + hydron | cytosol | - | GGGBLJAH_03642 | -
GMHEPPA: D-glycero-D-manno-heptose 1,7-bisphosphate phosphatase | D-glycero-beta-D-manno-heptose 1,7-bisphosphate(4-) + water -> D-glycero-beta-D-manno-heptose 1-phosphate(2-) + hydrogenphosphate | cytosol | - | GGGBLJAH_00722 | -
GMHEPAT: D-glycero-D-manno-hepose 1-phosphate adenyltransferase | ATP(4-) + D-glycero-beta-D-manno-heptose 1-phosphate(2-) + hydron -> ADP-D-glycero-beta-D-manno-heptose(2-) + diphosphate(3-) | cytosol | 2.7.7.70 | GGGBLJAH_03642 | -
AGMHE: ADP-D-glycero-D-manno-heptose epimerase | ADP-D-glycero-beta-D-manno-heptose(2-) -> ADP-L-glycero-beta-D-manno-heptose(2-) | cytosol | 5.1.3.20 | GGGBLJAH_04213 | -
HEPT1: heptosyltransferase I (LPS core synthesis) | ADP-L-glycero-beta-D-manno-heptose(2-) + (Kdo)2-lipid A(6-) (E. coli) -> ADP(3-) + hydron + heptosyl-(KDO)2-lipid A(6-) | cytosol | 2.4 | GGGBLJAH_04215 | -
__Ecoli_panGEMs__HEPT2: Heptosyltransferase II (LPS core synthesis) | ADP-L-glycero-beta-D-manno-heptose(2-) + heptosyl-(KDO)2-lipid A(6-) -> Heptosyl-heptosyl-kdo2-lipidA + ADP(3-) + hydron | cytosol | - | GGGBLJAH_04214 | -
__Ecoli_panGEMs__HEPK1: LPS heptose kinase I (LPS core synthesis) | Heptosyl-heptosyl-kdo2-lipidA + ATP(4-) -> Phospho-heptosyl-heptosyl-kdo2-lipidA + ADP(3-) + hydron | cytosol | - | GGGBLJAH_04222 | -
__Ecoli_panGEMs__HEPT3: Heptosyltransferase III (LPS core synthesis) | Phospho-heptosyl-heptosyl-kdo2-lipidA + ADP-L-glycero-beta-D-manno-heptose(2-) -> Heptosyl-phospho-heptosyl-heptosyl-kdo2-lipidA + ADP(3-) + hydron | cytosol | - | GGGBLJAH_04224 | -
__Ecoli_panGEMs__HEPK2: LPS heptose kinase II (LPS core synthesis) | Heptosyl-phospho-heptosyl-heptosyl-kdo2-lipidA + ATP(4-) -> Phospho-heptosyl-phospho-heptosyl-heptosyl-kdo2-lipidA + ADP(3-) + hydron | cytosol | - | GAP | -
__Ecoli_panGEMs__MOAT3C: 3-deoxy-D-manno-octulosonic acid transferase III (LPS core biosynthesis) | Phospho-heptosyl-phospho-heptosyl-heptosyl-kdo2-lipidA + CMP-3-deoxy-beta-D-manno-octulosonate(2-) -> Kdo-phospho-heptosyl-phospho-heptosyl-heptosyl-kdo2-lipidA + cytidine 5'-monophosphate(2-) + hydron | cytosol | - | GAP | -
__Ecoli_panGEMs__RHAT1: Rhamnosyltransferase I (LPS core biosynthesis) | Kdo-phospho-heptosyl-phospho-heptosyl-heptosyl-kdo2-lipidA + dTDP-6-deoxy-beta-L-mannose(2-) -> Inner core oligosaccharide lipid A (E coli) + dTDP(3-) + hydron | cytosol | - | GAP | -
__Ecoli_panGEMs__GLCTR1: Glucosyltransferase I (LPS core synthesis) | Inner core oligosaccharide lipid A (E coli) + UDP-alpha-D-glucose(2-) -> Glucosyl-inner core oligosaccharide lipid A + hydron + UDP(3-) | cytosol | - | GGGBLJAH_04223 | -
__Ecoli_panGEMs__GALT1: Galactosyltransferase I (LPS core synthesis) | Glucosyl-inner core oligosaccharide lipid A + UDP-alpha-D-glucose(2-) -> Galactosyl-glucosyl-inner core oligosaccharide lipid A + hydron + UDP(3-) | cytosol | - | GAP | -
__Ecoli_panGEMs__GLCTR2: Glucosyltransferase II (LPS core synthesis) | Galactosyl-glucosyl-inner core oligosaccharide lipid A + UDP-alpha-D-glucose(2-) -> Glucosyl-galactosyl-glucosyl-inner core oligosaccharide lipid A + hydron + UDP(3-) | cytosol | - | GAP | -
__Ecoli_panGEMs__GLCTR3: Glucosyltransferase III (LPS core synthesis) | Glucosyl-galactosyl-glucosyl-inner core oligosaccharide lipid A + UDP-alpha-D-glucose(2-) -> Glucosyl-glucosyl-galactosyl-glucosyl-inner core oligosaccharide lipid A + hydron + UDP(3-) | cytosol | - | GAP | -
__Ecoli_panGEMs__HEPT4: Heptosyltransferase IV (LPS core synthesis) | Glucosyl-glucosyl-galactosyl-glucosyl-inner core oligosaccharide lipid A + ADP-L-glycero-beta-D-manno-heptose(2-) -> Core oligosaccharide lipid A + ADP(3-) + hydron | cytosol | - | GAP | -
__Ecoli_panGEMs__COLIPAabcpp: Core oligosaccharide lipid A transport via ABC system (periplasm) | Core oligosaccharide lipid A [cytosol] + ATP(4-) [cytosol] + water [cytosol] -> Core oligosaccharide lipid A [periplasm] + ADP(3-) [cytosol] + hydron [cytosol] + hydrogenphosphate [cytosol] | several | - | GGGBLJAH_01496 | -
__Ecoli_panGEMs__LA4NTpp: 4-amino-4-deoxy-L-arabinotransferase (LPS lipid A modification, periplasmic face of membrane)) | Core oligosaccharide lipid A + Undecaprenyl phosphate-4-amino-4-deoxy-L-arabinose -> 4-Amino-4-deoxy-L-arabinose modified core oligosaccharide lipid A + ditrans,polycis-undecaprenyl phosphate(2-) | periplasm | - | GGGBLJAH_02803 | -
__Ecoli_panGEMs__ACOLIPAabctex: Arabinose modified core oligosaccharide lipid A transport via ABC system (periplasm to extracellular) | 4-Amino-4-deoxy-L-arabinose modified core oligosaccharide lipid A [periplasm] + ATP(4-) [cytosol] + water [cytosol] -> 4-Amino-4-deoxy-L-arabinose modified core oligosaccharide lipid A [extracellular space] + ADP(3-) [cytosol] + hydron [cytosol] + hydrogenphosphate [cytosol] | several | - | GGGBLJAH_00397 and GGGBLJAH_00396 and GGGBLJAH_03785 and GGGBLJAH_03787 and GGGBLJAH_03786 and GGGBLJAH_00579 and GGGBLJAH_01230 | -
UDCPPtppi: undecaprenyl phosphate transport (cytoplasm to periplasm) | ditrans,polycis-undecaprenyl phosphate(2-) [periplasm] -> ditrans,polycis-undecaprenyl phosphate(2-) [cytosol] | several | - | - | -
__Ecoli_panGEMs__UPLA4FNT: Undecaprenyl phosphate-L-Ara4FN transferase | ditrans,polycis-undecaprenyl phosphate(2-) + UDP-4-deoxy-4-formamido-beta-L-arabinopyranose(2-) -> Undecaprenyl phosphate-4-amino-4-formyl-L-arabinose + UDP(3-) | cytosol | - | GGGBLJAH_02800 | -
__Ecoli_panGEMs__UPLA4FNF: Undecaprenyl phosphate-L-Ara4FN formylase | Undecaprenyl phosphate-4-amino-4-formyl-L-arabinose + water -> Undecaprenyl phosphate-4-amino-4-deoxy-L-arabinose + formate | cytosol | - | GGGBLJAH_02802 | -
__Ecoli_panGEMs__ULA4Ntppi: Transport (cytoplasm to periplasm) | Undecaprenyl phosphate-4-amino-4-deoxy-L-arabinose [cytosol] -> Undecaprenyl phosphate-4-amino-4-deoxy-L-arabinose [periplasm] | several | - | GGGBLJAH_02805 and GGGBLJAH_02804 | -
__Ecoli_panGEMs__COLIPAKpp: Lipid A core kinase (periplasm) | Core oligosaccharide lipid A + ditrans,polycis-undecaprenyl diphosphate(3-) -> Core oligosaccharide lipid A diphosphate + ditrans,polycis-undecaprenyl phosphate(2-) | periplasm | - | GGGBLJAH_02723 | -
__Ecoli_panGEMs__COLIPAPabctex: Core oligosaccharide lipid A diphosphate transport via ABC system (periplasm to extracellular) | Core oligosaccharide lipid A diphosphate [periplasm] + ATP(4-) [cytosol] + water [cytosol] -> Core oligosaccharide lipid A diphosphate [extracellular space] + ADP(3-) [cytosol] + hydron [cytosol] + hydrogenphosphate [cytosol] | several | - | GGGBLJAH_00397 and GGGBLJAH_00396 and GGGBLJAH_03785 and GGGBLJAH_03787 and GGGBLJAH_03786 and GGGBLJAH_00579 and GGGBLJAH_01230 | -
__Ecoli_panGEMs__COLIPAabctex: Core oligosaccharide lipid A transport via ABC system (periplasm to extracellular) | Core oligosaccharide lipid A [periplasm] + ATP(4-) [cytosol] + water [cytosol] -> Core oligosaccharide lipid A [extracellular space] + ADP(3-) [cytosol] + hydron [cytosol] + hydrogenphosphate [cytosol] | several | - | GGGBLJAH_01230 and GGGBLJAH_03786 and GGGBLJAH_00397 and GGGBLJAH_03787 and GGGBLJAH_03785 and GGGBLJAH_00579 and GGGBLJAH_00396 | -
__Ecoli_panGEMs__LIPAHT2ex: Core oligosaccharide lipid A:hexadecanoate transferase (n-C16:0) (extracellular membrane) | Core oligosaccharide lipid A + hydron + hexadecanoate -> Hepta-acylated core oligosaccharide lipid A (E. coli) + water | extracellular space | - | GGGBLJAH_01212 | -
__Ecoli_panGEMs__O16A4Lpp: O16 anitgen (x4) ligase (periplasm) | Core oligosaccharide lipid A + (O16 antigen)x4 undecaprenyl diphosphate -> (O16 antigen)x4 core oligosaccharide lipid A + hydron + ditrans,polycis-undecaprenyl diphosphate(3-) | periplasm | - | GAP | -
__Ecoli_panGEMs__O16A4COLIPAabctex: O16 antigen (x4) core oligosaccharide lipid A transport via ABC system (periplasm to extracellular) | (O16 antigen)x4 core oligosaccharide lipid A [periplasm] + ATP(4-) [cytosol] + water [cytosol] -> (O16 antigen)x4 core oligosaccharide lipid A [extracellular space] + ADP(3-) [cytosol] + hydron [cytosol] + hydrogenphosphate [cytosol] | several | - | GGGBLJAH_00397 and GGGBLJAH_00396 and GGGBLJAH_03785 and GGGBLJAH_03787 and GGGBLJAH_03786 and GGGBLJAH_00579 and GGGBLJAH_01230 | -
__Ecoli_panGEMs__ECA4OALpp: Enterobacterial common antigen (x4) O-antigen ligase (periplasm) | Core oligosaccharide lipid A + (enterobacterial common antigen)x4 undecaprenyl-diphosphate -> (enterobacterial common antigen)x4 core oligosaccharide lipid A + hydron + ditrans,polycis-undecaprenyl diphosphate(3-) | periplasm | - | GAP | -
__Ecoli_panGEMs__ECA4COLIPAabctex: Enterobacterial common antigen (x4) core oligosaccharide lipid A transport via ABC system (periplasm to extracellular) | (enterobacterial common antigen)x4 core oligosaccharide lipid A [periplasm] + ATP(4-) [cytosol] + water [cytosol] -> (enterobacterial common antigen)x4 core oligosaccharide lipid A [extracellular space] + ADP(3-) [cytosol] + hydron [cytosol] + hydrogenphosphate [cytosol] | several | - | GGGBLJAH_00397 and GGGBLJAH_00396 and GGGBLJAH_03785 and GGGBLJAH_03787 and GGGBLJAH_03786 and GGGBLJAH_00579 and GGGBLJAH_01230 | -
KDOPS: 3-deoxy -D-manno-octulosonic -acid 8-phosphate synthase | aldehydo-D-arabinose 5-phosphate(2-) + water + phosphonatoenolpyruvate -> 3-deoxy-alpha-D-manno-2-octulosonate-8-phosphate(3-) + hydrogenphosphate | cytosol | 2.5.1.55 | GGGBLJAH_01768 | -
KDOPP: 3-deoxy-manno-octulosonate-8-phosphatase | water + 3-deoxy-alpha-D-manno-2-octulosonate-8-phosphate(3-) -> 3-deoxy-alpha-D-manno-oct-2-ulosonate + hydrogenphosphate | cytosol | 3.1.3.45 | GGGBLJAH_03784 | -
KDOCT2: 3-deoxy-manno-octulosonate cytidylyltransferase | CTP(4-) + 3-deoxy-alpha-D-manno-oct-2-ulosonate -> CMP-3-deoxy-beta-D-manno-octulosonate(2-) + diphosphate(3-) | cytosol | 2.7.7.38 | GGGBLJAH_03537 | -
MOAT: 3-deoxy-D-manno-octulosonic acid transferase | CMP-3-deoxy-beta-D-manno-octulosonate(2-) + lipid IVA(4-) -> cytidine 5'-monophosphate(2-) + hydron + (KDO)-lipid IVA(5-) | cytosol | 2.4.99.12 | GGGBLJAH_04225 | -
MOAT2: 3-deoxy-D-manno-octulosonic acid transferase | CMP-3-deoxy-beta-D-manno-octulosonate(2-) + (KDO)-lipid IVA(5-) -> cytidine 5'-monophosphate(2-) + hydron + (KDO)2-lipid IVA(6-) | cytosol | 2.4.99.13 | GGGBLJAH_04225 | -
__Ecoli_panGEMs__EDTXS1: Endotoxin Synthesis (lauroyl transferase) | Dodecanoyl-ACP (n-C12:0ACP) + (KDO)2-lipid IVA(6-) -> Acyl carrier protein + KDO(2)-lipid IV(A) with laurate | cytosol | - | GGGBLJAH_01622 | -
__Ecoli_panGEMs__UAGAAT: UDP-N-acetylglucosamine acyltransferase | (R)-3-Hydroxytetradecanoyl-[acyl-carrier protein] + UDP-N-acetyl-alpha-D-glucosamine(2-) <-> Acyl carrier protein + UDP-3-O-[(3R)-3-hydroxytetradecanoyl]-N-acetylglucosamine(2-) | cytosol | - | GGGBLJAH_01661 and GGGBLJAH_00702 | -
UHGADA: UDP-3-O-acetylglucosamine deacetylase | water + UDP-3-O-[(3R)-3-hydroxytetradecanoyl]-N-acetylglucosamine(2-) -> acetate + UDP-3-O-[(3R)-3-hydroxytetradecanoyl]-alpha-D-glucosamine(1-) | cytosol | 3.5.1.108 | GGGBLJAH_00619 | -
__Ecoli_panGEMs__U23GAAT: UDP-3-O-(3-hydroxymyristoyl)glucosamine acyltransferase | (R)-3-Hydroxytetradecanoyl-[acyl-carrier protein] + UDP-3-O-[(3R)-3-hydroxytetradecanoyl]-alpha-D-glucosamine(1-) -> Acyl carrier protein + UDP-2,3-bis(3-hydroxytetradecanoyl)glucosamine + hydron | cytosol | - | GGGBLJAH_00700 | -
__Ecoli_panGEMs__USHD: UDP-sugar hydrolase | UDP-2,3-bis(3-hydroxytetradecanoyl)glucosamine + water -> 2 hydron + lipid X(2-) + uridine 5'-monophosphate(2-) | cytosol | - | GGGBLJAH_01062 | -
__Ecoli_panGEMs__LPADSS: Lipid A disaccaride synthase | UDP-2,3-bis(3-hydroxytetradecanoyl)glucosamine + lipid X(2-) -> hydron + 2,3,2',3'-tetrakis(3-hydroxytetradecanoyl)-alpha-D-glucosaminyl-1,6-beta-D-glucosamine 1-phosphate(2-) + UDP(3-) | cytosol | - | GGGBLJAH_00703 | -
TDSK: Tetraacyldisaccharide 4'kinase | ATP(4-) + 2,3,2',3'-tetrakis(3-hydroxytetradecanoyl)-alpha-D-glucosaminyl-1,6-beta-D-glucosamine 1-phosphate(2-) -> ADP(3-) + hydron + lipid IVA(4-) | cytosol | 2.7.1.130 | GGGBLJAH_01497 | -
__Ecoli_panGEMs__EDTXS2: Endotoxin Synthesis (myristoyl transferase) | KDO(2)-lipid IV(A) with laurate + Myristoyl-ACP (n-C14:0ACP) -> Acyl carrier protein + (Kdo)2-lipid A(6-) (E. coli) | cytosol | - | GGGBLJAH_02417 | -
LIPAabcpp: lipid A transport via ABC system (periplasm) | ATP(4-) [cytosol] + water [cytosol] + (Kdo)2-lipid A(6-) (E. coli) [cytosol] -> ADP(3-) [cytosol] + hydron [cytosol] + (Kdo)2-lipid A(6-) (E. coli) [periplasm] + hydrogenphosphate [cytosol] | several | - | GGGBLJAH_01496 | -
__Ecoli_panGEMs__PETNT161pp: Phosphoethanolamine transferase (c-C16:1) | Phosphatidylethanolamine (dihexadec-9enoyl, n-C16:1) + (Kdo)2-lipid A(6-) (E. coli) -> 1,2-di-palmitoleoyl-2-sn-glycerol + Phosphoethanolamine KDO(2)-lipid (A) | periplasm | - | GGGBLJAH_04133 | -
__Ecoli_panGEMs__ENLIPAabctex: Phosphoethanolamine lipid A transport via ABC system (periplasm to extracellular) | Phosphoethanolamine KDO(2)-lipid (A) [periplasm] + ATP(4-) [cytosol] + water [cytosol] -> Phosphoethanolamine KDO(2)-lipid (A) [extracellular space] + ADP(3-) [cytosol] + hydron [cytosol] + hydrogenphosphate [cytosol] | several | - | GGGBLJAH_00397 and GGGBLJAH_00396 and GGGBLJAH_03785 and GGGBLJAH_03787 and GGGBLJAH_03786 and GGGBLJAH_00579 and GGGBLJAH_01230 | -
LIPAabctex: lipid A transport via ABC system (periplasm to extracellular) | ATP(4-) [cytosol] + water [cytosol] + (Kdo)2-lipid A(6-) (E. coli) [periplasm] -> ADP(3-) [cytosol] + hydron [cytosol] + (Kdo)2-lipid A(6-) (E. coli) [extracellular space] + hydrogenphosphate [cytosol] | several | - | GGGBLJAH_00397 and GGGBLJAH_00396 and GGGBLJAH_03785 and GGGBLJAH_03787 and GGGBLJAH_03786 and GGGBLJAH_00579 and GGGBLJAH_01230 | -
__Ecoli_panGEMs__LIPAHTex: Lipid A:hexadecanoate transferase (n-C16:0) (extracellular membrane) | hydron + hexadecanoate + (Kdo)2-lipid A(6-) (E. coli) -> Hepta-acylated KDO(2)-lipid (A) + water | extracellular space | - | GGGBLJAH_01212 | -
__Ecoli_panGEMs__PETNT181pp: Phosphoethanolamine transferase (c-C16:1) | Phosphatidylethanolamine (dioctadec-11-enoyl, n-C18:1) + (Kdo)2-lipid A(6-) (E. coli) -> 1,2-di-[(11Z)-octadecenoyl]glycerol + Phosphoethanolamine KDO(2)-lipid (A) | periplasm | - | GGGBLJAH_04133 | -
__Ecoli_panGEMs__EDTXS3: Endotoxin Synthesis (palmitoleoyl ACP) | Cis-hexadec-9-enoyl-[acyl-carrier protein] (n-C16:1) + (KDO)2-lipid IVA(6-) -> Acyl carrier protein + KDO(2)-lipid IV(A) with palmitoleoyl | cytosol | - | GGGBLJAH_02909 | -
__Ecoli_panGEMs__EDTXS4: Endotoxin Synthesis (myristoyl transferase) | KDO(2)-lipid IV(A) with palmitoleoyl + Myristoyl-ACP (n-C14:0ACP) -> Acyl carrier protein + Cold adapted KDO(2)-lipid (A) | cytosol | - | GGGBLJAH_02417 | -
__Ecoli_panGEMs__LIPACabcpp: Lipid (cold) A transport via ABC system (periplasm) | Cold adapted KDO(2)-lipid (A) [cytosol] + ATP(4-) [cytosol] + water [cytosol] -> Cold adapted KDO(2)-lipid (A) [periplasm] + ADP(3-) [cytosol] + hydron [cytosol] + hydrogenphosphate [cytosol] | several | - | GGGBLJAH_01496 | -
__Ecoli_panGEMs__CLIPAabctex: Cold lipid A transport via ABC system (periplasm to extracellular) | Cold adapted KDO(2)-lipid (A) [periplasm] + ATP(4-) [cytosol] + water [cytosol] -> Cold adapted KDO(2)-lipid (A) [extracellular space] + ADP(3-) [cytosol] + hydron [cytosol] + hydrogenphosphate [cytosol] | several | - | GGGBLJAH_00397 and GGGBLJAH_00396 and GGGBLJAH_03785 and GGGBLJAH_03787 and GGGBLJAH_03786 and GGGBLJAH_00579 and GGGBLJAH_01230 | -
ECAtpp: enterobacterial common antigen transferase (flippase, cytoplasm to periplasm) | alpha-D-FucNAc4-(1->4)-beta-D-ManNAcA-(1->4)-D-GlcNAc-undecaprenyl diphosphate(3-) [cytosol] -> alpha-D-FucNAc4-(1->4)-beta-D-ManNAcA-(1->4)-D-GlcNAc-undecaprenyl diphosphate(3-) [periplasm] | several | - | GGGBLJAH_04392 | -
__Ecoli_panGEMs__ECAP1pp: Enterobacterial common antigen polymerase (periplasm) | 2 alpha-D-FucNAc4-(1->4)-beta-D-ManNAcA-(1->4)-D-GlcNAc-undecaprenyl diphosphate(3-) -> (enterobacterial common antigen)x2 undecaprenyl-diphosphate + hydron + ditrans,polycis-undecaprenyl diphosphate(3-) | periplasm | - | GGGBLJAH_04385 and GGGBLJAH_04394 | -
__Ecoli_panGEMs__ECAP2pp: Enterobacterial common antigen polymerase (periplasm) | (enterobacterial common antigen)x2 undecaprenyl-diphosphate + alpha-D-FucNAc4-(1->4)-beta-D-ManNAcA-(1->4)-D-GlcNAc-undecaprenyl diphosphate(3-) -> (enterobacterial common antigen)x3 undecaprenyl-diphosphate + hydron + ditrans,polycis-undecaprenyl diphosphate(3-) | periplasm | - | GGGBLJAH_04385 and GGGBLJAH_04394 | -
__Ecoli_panGEMs__ECAP3pp: Enterobacterial common antigen polymerase (periplasm) | (enterobacterial common antigen)x3 undecaprenyl-diphosphate + alpha-D-FucNAc4-(1->4)-beta-D-ManNAcA-(1->4)-D-GlcNAc-undecaprenyl diphosphate(3-) -> (enterobacterial common antigen)x4 undecaprenyl-diphosphate + hydron + ditrans,polycis-undecaprenyl diphosphate(3-) | periplasm | - | GGGBLJAH_04385 and GGGBLJAH_04394 | -
UDPGDC: UDP-glucuronate C-4'' decarboxylase | NAD(1-) + UDP-alpha-D-glucuronate(3-) -> carbon dioxide + NADH(2-) + UDP-beta-L-threo-pentopyranos-4-ulose(2-) | cytosol | 1.1.1.305 | GGGBLJAH_02801 | -
UDPKAAT: UDP-4''-ketopentose:UDP-4-amino-4-deoxy-L-arabinose aminotransferase | L-glutamate(1-) + UDP-beta-L-threo-pentopyranos-4-ulose(2-) <-> 2-oxoglutarate(2-) + UDP-4-amino-4-deoxy-beta-L-arabinopyranose(1-) | cytosol | 2.6.1.87 | GGGBLJAH_02799 | -
ULA4NFT: UDP-L-Ara4N formyltransferase | (6R)-10-formyltetrahydrofolate(2-) + UDP-4-amino-4-deoxy-beta-L-arabinopyranose(1-) -> hydron + (6S)-5,6,7,8-tetrahydrofolate(2-) + UDP-4-deoxy-4-formamido-beta-L-arabinopyranose(2-) | cytosol | 2.1.2.13 | GGGBLJAH_02801 | -
K2L4Aabctex: KDO(2)-lipid IV A transport via ABC system (periplasm to extracellular) | ATP(4-) [cytosol] + water [cytosol] + (KDO)2-lipid IVA(6-) [periplasm] -> ADP(3-) [cytosol] + hydron [cytosol] + (KDO)2-lipid IVA(6-) [extracellular space] + hydrogenphosphate [cytosol] | several | - | GGGBLJAH_00397 and GGGBLJAH_00396 and GGGBLJAH_03785 and GGGBLJAH_03787 and GGGBLJAH_03786 and GGGBLJAH_00579 and GGGBLJAH_01230 | -
3HBZCT: 3-hydroxybenzoyl-CoA thioesterase | 3-hydroxybenzoyl-CoA(4-) + water -> 3-hydroxybenzoic acid + coenzyme A(4-) | cytosol | - | GGGBLJAH_01187 | -
__Ecoli_panGEMs__O16AT: Rhamanosyl-N-acetylglucosamyl-undecaprenyl diphosphate O-acetyltransferase (LPS O16 antigen biosynthesis) | Rhamanosyl-N-acetylglucosamyl-undecaprenyl diphosphate + acetyl-CoA(4-) -> O-acetyl-rhamanosyl-N-acetylglucosamyl-undecaprenyl diphosphate + coenzyme A(4-) | cytosol | - | GAP | -
__Ecoli_panGEMs__O16GLCT1: Glucosyltransferase I (LPS O16 antigen biosynthesis) | O-acetyl-rhamanosyl-N-acetylglucosamyl-undecaprenyl diphosphate + UDP-alpha-D-glucose(2-) -> Glucosyl-O-acetyl-rhamanosyl-N-acetylglucosamyl-undecaprenyl diphosphate + hydron + UDP(3-) | cytosol | - | GAP | -
__Ecoli_panGEMs__O16GALFT: Galactofuranosyltransferase (LPS O16 antigen biosynthesis) | Glucosyl-O-acetyl-rhamanosyl-N-acetylglucosamyl-undecaprenyl diphosphate + UDP-alpha-D-galactofuranose(2-) -> Galactofuranosyl-glucosyl-O-acetyl-rhamanosyl-N-acetylglucosamyl-undecaprenyl diphosphate + hydron + UDP(3-) | cytosol | - | GAP | -
__Ecoli_panGEMs__O16GLCT2: Glucosyltransferase II (LPS O16 antigen biosynthesis) | Galactofuranosyl-glucosyl-O-acetyl-rhamanosyl-N-acetylglucosamyl-undecaprenyl diphosphate + UDP-alpha-D-glucose(2-) -> O16 antigen undecaprenyl diphosphate + hydron + UDP(3-) | cytosol | - | - | -
__Ecoli_panGEMs__O16AUNDtpp: O16 antigen (flippase, cytoplasm to periplasm) | O16 antigen undecaprenyl diphosphate [cytosol] -> O16 antigen undecaprenyl diphosphate [periplasm] | several | - | GAP | -
__Ecoli_panGEMs__O16AP2pp: O16 antigen polymerase (periplasm) | (O16 antigen)x2 undecaprenyl diphosphate + O16 antigen undecaprenyl diphosphate -> (O16 antigen)x3 undecaprenyl diphosphate + hydron + ditrans,polycis-undecaprenyl diphosphate(3-) | periplasm | - | GAP | -
__Ecoli_panGEMs__O16AP3pp: O16 antigen polymerase (periplasm) | (O16 antigen)x3 undecaprenyl diphosphate + O16 antigen undecaprenyl diphosphate -> (O16 antigen)x4 undecaprenyl diphosphate + hydron + ditrans,polycis-undecaprenyl diphosphate(3-) | periplasm | - | GAP | -
__Ecoli_panGEMs__O16AP1pp: O16 antigen polymerase (periplasm) | 2 O16 antigen undecaprenyl diphosphate -> (O16 antigen)x2 undecaprenyl diphosphate + hydron + ditrans,polycis-undecaprenyl diphosphate(3-) | periplasm | - | GAP | -

Genes: GGGBLJAH_04225, GGGBLJAH_01062, GGGBLJAH_00703, GGGBLJAH_01497, GGGBLJAH_03537, GGGBLJAH_01622, GGGBLJAH_02417, GGGBLJAH_02909, GGGBLJAH_00722, GGGBLJAH_00771, GGGBLJAH_04213, GGGBLJAH_03642, GGGBLJAH_01768, GGGBLJAH_03784, GGGBLJAH_00700, GGGBLJAH_00619, GGGBLJAH_01661, GGGBLJAH_00702, GGGBLJAH_01212, GGGBLJAH_04223, GGGBLJAH_01496, GGGBLJAH_04385, GGGBLJAH_04394, GGGBLJAH_02803, GGGBLJAH_04392, GGGBLJAH_02801, GGGBLJAH_02799, GGGBLJAH_02800, GGGBLJAH_02802, GGGBLJAH_02805, GGGBLJAH_02804, GGGBLJAH_04215, GGGBLJAH_04214, GGGBLJAH_04222, GGGBLJAH_04133, GGGBLJAH_00397, GGGBLJAH_00396, GGGBLJAH_03785, GGGBLJAH_03787, GGGBLJAH_03786, GGGBLJAH_00579, GGGBLJAH_01230, GGGBLJAH_02723, GGGBLJAH_01187, GAP, GGGBLJAH_04224